One subsystem of iEcE24377_1341 (pascalaldo/bigg_models_data), a genome-scale metabolic model of an organism or community that the file does not name: 51 reactions and 90 genes.

1. ATP synthase (four protons for one ATP) (periplasm), EC 3.6.3.14
   ADP [cytosol] + Phosphate [cytosol] + 4 H+ [periplasm] <-> ATP [cytosol] + H2O [cytosol] + 3 H+ [cytosol]
   Genes: ((EcE24377A_4252 and EcE24377A_4253 and EcE24377A_4254) and (EcE24377A_4246 and EcE24377A_4247 and EcE24377A_4249 and EcE24377A_4250 and EcE24377A_4251) and EcE24377A_4255) or ((EcE24377A_4252 and EcE24377A_4253 and EcE24377A_4254) and (EcE24377A_4246 and EcE24377A_4247 and EcE24377A_4249 and EcE24377A_4250 and EcE24377A_4251))

2. gamma-butyrobetainyl-CoA: carnitine CoA transferase, EC 2.8.3.21
   L-Carnitine + gamma-butyrobetainyl-CoA <-> L-Carnitinyl-CoA + gamma-butyrobetaine  (cytosol)
   Genes: EcE24377A_0040

3. carnitine-CoA racemase, EC 5.1.1
   L-Carnitinyl-CoA <-> D-carnitinyl-CoA  (cytosol)
   Genes: EcE24377A_0038

4. crotonobetainyl-CoA: carnitine CoA transferase, EC 2.8.3.21
   crotonobetainyl-CoA + L-Carnitine <-> L-Carnitinyl-CoA + crotonobetaine  (cytosol)
   Genes: EcE24377A_0040

5. Carnityl-CoA dehydratse, EC 4.2.1.149
   L-Carnitinyl-CoA <-> H2O + crotonobetainyl-CoA  (cytosol)
   Genes: EcE24377A_0038

6. Crotonobetaine-CoA Ligase
   Coenzyme A + crotonobetaine + ATP -> ADP + Phosphate + crotonobetainyl-CoA  (cytosol)
   Genes: EcE24377A_0039

7. Carnitine-CoA Ligase
   Coenzyme A + ATP + L-Carnitine -> L-Carnitinyl-CoA + ADP + Phosphate  (cytosol)
   Genes: EcE24377A_0039

8. D-Carnitine-CoA Ligase
   Coenzyme A + ATP + D-Carnitine -> ADP + Phosphate + D-carnitinyl-CoA  (cytosol)
   Genes: EcE24377A_0039

9. cytochrome oxidase bd (ubiquinol-8: 2 protons) (periplasm)
   Ubiquinol-8 [cytosol] + 2 H+ [cytosol] + 0.5 O2 [cytosol] -> 2 H+ [periplasm] + H2O [cytosol] + Ubiquinone-8 [cytosol]
   Genes: (EcE24377A_1093 and EcE24377A_1094) or (EcE24377A_0761 and EcE24377A_0762)

10. cytochrome oxidase bo3 (ubiquinol-8: 4 protons) (periplasm)
   Ubiquinol-8 [cytosol] + 4 H+ [cytosol] + 0.5 O2 [cytosol] -> 4 H+ [periplasm] + H2O [cytosol] + Ubiquinone-8 [cytosol]
   Genes: EcE24377A_0464 and EcE24377A_0465 and EcE24377A_0466 and EcE24377A_0467

11. formate dehydrogenase (quinone-8) (periplasm)
   2 H+ [cytosol] + Ubiquinone-8 [cytosol] + Formate [periplasm] -> Ubiquinol-8 [cytosol] + CO2 [periplasm] + H+ [periplasm]
   Genes: (EcE24377A_4421 and EcE24377A_4422 and EcE24377A_1655) or (EcE24377A_1655 and EcE24377A_1657 and EcE24377A_1658)

12. glycerol-3-phosphate dehydrogenase (ubiquinone-8)
   Ubiquinone-8 + Glycerol 3-phosphate -> Ubiquinol-8 + Dihydroxyacetone phosphate  (cytosol)
   Genes: (EcE24377A_2539 and EcE24377A_2540 and EcE24377A_2541) or EcE24377A_3902

13. Glucose dehydrogenase (ubiquinone-8 as acceptor) (periplasm)
   D-Glucose [periplasm] + Ubiquinone-8 [cytosol] + H2O [periplasm] -> D-Gluconate [periplasm] + Ubiquinol-8 [cytosol] + H+ [periplasm]
   Genes: EcE24377A_0126 or EcE24377A_0909

14. hydrogenase (ubiquinone-8: 2 protons) (periplasm)
   2 H+ [cytosol] + Ubiquinone-8 [cytosol] + H2 [cytosol] -> Ubiquinol-8 [cytosol] + 2 H+ [periplasm]
   Genes: (EcE24377A_1087 and EcE24377A_1088 and EcE24377A_1089) or (EcE24377A_3463 and EcE24377A_3464 and EcE24377A_3465 and EcE24377A_3466) or (EcE24377A_3007 and EcE24377A_3008 and EcE24377A_2769 and EcE24377A_3010 and EcE24377A_3011 and EcE24377A_3012)

15. L-Lactate dehydrogenase (ubiquinone)
   L-Lactate + Ubiquinone-8 -> Ubiquinol-8 + Pyruvate  (cytosol)
   Genes: EcE24377A_4109 or (EcE24377A_0321 and EcE24377A_0322 and EcE24377A_0323)

16. pyruvate oxidase
   Pyruvate + H2O + Ubiquinone-8 -> Ubiquinol-8 + Acetate + CO2  (cytosol)
   Genes: EcE24377A_0944

17. D-lactate dehydrogenase
   D-Lactate + Ubiquinone-8 -> Ubiquinol-8 + Pyruvate  (cytosol)
   Genes: EcE24377A_2423

18. NADH dehydrogenase (ubiquinone-8 & 3 protons) (periplasm), EC 1.6.5.3
   4 H+ [cytosol] + Ubiquinone-8 [cytosol] + Nicotinamide adenine dinucleotide - reduced [cytosol] -> Ubiquinol-8 [cytosol] + 3 H+ [periplasm] + Nicotinamide adenine dinucleotide [cytosol]
   Genes: EcE24377A_2569 and EcE24377A_2570 and EcE24377A_2571 and EcE24377A_2572 and EcE24377A_2573 and EcE24377A_2574 and EcE24377A_2575 and EcE24377A_2576 and EcE24377A_2577 and EcE24377A_2578 and EcE24377A_2579 and EcE24377A_2580 and EcE24377A_2581

19. NADH dehydrogenase (ubiquinone-8 )
   H+ + Ubiquinone-8 + Nicotinamide adenine dinucleotide - reduced -> Ubiquinol-8 + Nicotinamide adenine dinucleotide  (cytosol)
   Genes: EcE24377A_1231

20. NADPH Quinone Reductase (Ubiquinone-8)
   H+ + Ubiquinone-8 + Nicotinamide adenine dinucleotide phosphate - reduced -> Ubiquinol-8 + Nicotinamide adenine dinucleotide phosphate  (cytosol)
   Genes: EcE24377A_3492

21. NAD transhydrogenase, EC 1.6.1.1, 1.6.1.2, 1.6.1.3
   Nicotinamide adenine dinucleotide + Nicotinamide adenine dinucleotide phosphate - reduced -> Nicotinamide adenine dinucleotide - reduced + Nicotinamide adenine dinucleotide phosphate  (cytosol)
   Genes: EcE24377A_4502 or (EcE24377A_1809 and EcE24377A_1810)

22. Nitrate reductase (Ubiquinol-8) (periplasm)
   Ubiquinol-8 [cytosol] + 2 H+ [cytosol] + Nitrate [cytosol] -> Nitrite [cytosol] + 2 H+ [periplasm] + H2O [cytosol] + Ubiquinone-8 [cytosol]
   Genes: (EcE24377A_1646 and EcE24377A_1647 and EcE24377A_1376 and EcE24377A_1375) or (EcE24377A_1375 and EcE24377A_1376 and EcE24377A_1377 and EcE24377A_1378)

23. nitrite Reductase (NADH), EC 1.7.1.15, 1.7.1.4
   5 H+ + Nitrite + 3 Nicotinamide adenine dinucleotide - reduced -> 2 H2O + 3 Nicotinamide adenine dinucleotide + Ammonium  (cytosol)
   Genes: EcE24377A_3835 and EcE24377A_3836

24. polyphosphate kinase
   ATP + Diphosphate <-> ADP + Inorganic triphosphate  (cytosol)
   Genes: EcE24377A_2784

25. polyphosphate kinase
   ATP + Phosphate <-> Diphosphate + ADP  (cytosol)
   Genes: EcE24377A_2784

26. quinol monooxygenase (Ubiquinol-8)
   Ubiquinol-8 + 2 O2 -> 2 Superoxide anion + 2 H+ + Ubiquinone-8  (cytosol)
   Genes: EcE24377A_3493

27. succinate dehydrogenase (irreversible)
   Succinate + Ubiquinone-8 -> Ubiquinol-8 + Fumarate  (cytosol)
   Genes: EcE24377A_0748 and EcE24377A_0749 and EcE24377A_0750 and EcE24377A_0751

28. NAD(P) transhydrogenase (periplasm), EC 1.6.1.1
   2 H+ [periplasm] + Nicotinamide adenine dinucleotide - reduced [cytosol] + Nicotinamide adenine dinucleotide phosphate [cytosol] -> Nicotinamide adenine dinucleotide [cytosol] + 2 H+ [cytosol] + Nicotinamide adenine dinucleotide phosphate - reduced [cytosol]
   Genes: EcE24377A_1809 and EcE24377A_1810

29. thioredoxin reductase (NADPH), EC 1.6.4.5, 1.8.1.9
   H+ + Oxidized thioredoxin + Nicotinamide adenine dinucleotide phosphate - reduced -> Reduced thioredoxin + Nicotinamide adenine dinucleotide phosphate  (cytosol)
   Genes: (EcE24377A_4292 and EcE24377A_0962) or (EcE24377A_0962 and EcE24377A_2869)

30. cytochrome oxidase bd (menaquinol-8: 2 protons) (periplasm)
   2 H+ [cytosol] + Menaquinol 8 [cytosol] + 0.5 O2 [cytosol] -> 2 H+ [periplasm] + Menaquinone 8 [cytosol] + H2O [cytosol]
   Genes: EcE24377A_1093 and EcE24377A_1094

31. Formate Dehydrogenase (menaquinone-8) (periplasm)
   Menaquinone 8 [cytosol] + 2 H+ [cytosol] + Formate [periplasm] -> CO2 [periplasm] + H+ [periplasm] + Menaquinol 8 [cytosol]
   Genes: (EcE24377A_1655 and EcE24377A_1657 and EcE24377A_1658) or (EcE24377A_4421 and EcE24377A_4422 and EcE24377A_1655)

32. Dimethyl sulfoxide reductase (Menaquinol 8)
   Dimethyl sulfoxide + Menaquinol 8 -> H2O + Menaquinone 8 + Dimethyl sulfide  (cytosol)
   Genes: EcE24377A_0969 and EcE24377A_0971 and EcE24377A_0972

33. glycerol-3-phosphate dehydrogenase (menaquinone-8)
   Menaquinone 8 + Glycerol 3-phosphate -> Menaquinol 8 + Dihydroxyacetone phosphate  (cytosol)
   Genes: EcE24377A_2539 and EcE24377A_2540 and EcE24377A_2541

34. Nitrate reductase (Menaquinol-8) (periplasm)
   Menaquinol 8 [cytosol] + 2 H+ [cytosol] + Nitrate [cytosol] -> Nitrite [cytosol] + 2 H+ [periplasm] + H2O [cytosol] + Menaquinone 8 [cytosol]
   Genes: (EcE24377A_1646 and EcE24377A_1647 and EcE24377A_1376 and EcE24377A_1375) or (EcE24377A_1375 and EcE24377A_1376 and EcE24377A_1377 and EcE24377A_1378)

35. Hydrogenase (menaquinone8: 2 protons) (periplasm)
   Menaquinone 8 [cytosol] + 2 H+ [cytosol] + H2 [cytosol] -> 2 H+ [periplasm] + Menaquinol 8 [cytosol]
   Genes: (EcE24377A_1087 and EcE24377A_1088 and EcE24377A_1089) or (EcE24377A_3463 and EcE24377A_3464 and EcE24377A_3465 and EcE24377A_3466)

36. quinol monooxygenase (menaquinol 8)
   Menaquinol 8 + 2 O2 -> Menaquinone 8 + 2 Superoxide anion + 2 H+  (cytosol)
   Genes: EcE24377A_3493

37. L-Lactate dehydrogenase (menaquinone)
   Menaquinone 8 + L-Lactate -> Pyruvate + Menaquinol 8  (cytosol)
   Genes: EcE24377A_4109 or (EcE24377A_0321 and EcE24377A_0322 and EcE24377A_0323)

38. Trimethylamine N-oxide reductase (menaquinol 8)
   Menaquinol 8 + H+ + Trimethylamine N-oxide -> H2O + Menaquinone 8 + trimethylamine  (cytosol)
   Genes: EcE24377A_0969 and EcE24377A_0971 and EcE24377A_0972

39. NADH dehydrogenase (menaquinone-8 & 0 protons)
   Menaquinone 8 + H+ + Nicotinamide adenine dinucleotide - reduced -> Menaquinol 8 + Nicotinamide adenine dinucleotide  (cytosol)
   Genes: EcE24377A_1231

40. Trimethylamine N-oxide reductase (menaquinol 8) (periplasm)
   Menaquinol 8 [cytosol] + Trimethylamine N-oxide [periplasm] + H+ [periplasm] -> Menaquinone 8 [cytosol] + H2O [periplasm] + trimethylamine [periplasm]
   Genes: EcE24377A_1113 and EcE24377A_1114

41. NADH dehydrogenase (menaquinone-8 & 3 protons) (periplasm), EC 1.6.5.3
   Menaquinone 8 [cytosol] + 4 H+ [cytosol] + Nicotinamide adenine dinucleotide - reduced [cytosol] -> 3 H+ [periplasm] + Menaquinol 8 [cytosol] + Nicotinamide adenine dinucleotide [cytosol]
   Genes: EcE24377A_2569 and EcE24377A_2570 and EcE24377A_2571 and EcE24377A_2572 and EcE24377A_2573 and EcE24377A_2574 and EcE24377A_2575 and EcE24377A_2576 and EcE24377A_2577 and EcE24377A_2578 and EcE24377A_2579 and EcE24377A_2580 and EcE24377A_2581

42. Dimethyl sulfoxide reductase (Menaquinol 8) (periplasm)
   Menaquinol 8 [cytosol] + Dimethyl sulfoxide [periplasm] -> Dimethyl sulfide [periplasm] + Menaquinone 8 [cytosol] + H2O [periplasm]

43. NADPH Quinone Reductase (Menaquinone-8)
   Menaquinone 8 + H+ + Nicotinamide adenine dinucleotide phosphate - reduced -> Menaquinol 8 + Nicotinamide adenine dinucleotide phosphate  (cytosol)
   Genes: EcE24377A_3492

44. Dimethyl sulfoxide reductase (Demethylmenaquinol 8)
   Dimethyl sulfoxide + 2-Demethylmenaquinol 8 -> H2O + 2-Demethylmenaquinone 8 + Dimethyl sulfide  (cytosol)
   Genes: EcE24377A_0969 and EcE24377A_0971 and EcE24377A_0972

45. glycerol-3-phosphate dehydrogenase (demethylmenaquinone-8), EC 1.1.99.5
   2-Demethylmenaquinone 8 + Glycerol 3-phosphate -> 2-Demethylmenaquinol 8 + Dihydroxyacetone phosphate  (cytosol)
   Genes: EcE24377A_2539 and EcE24377A_2540 and EcE24377A_2541

46. Trimethylamine N-oxide reductase (demethylmenaquinol 8)
   2-Demethylmenaquinol 8 + H+ + Trimethylamine N-oxide -> H2O + 2-Demethylmenaquinone 8 + trimethylamine  (cytosol)
   Genes: EcE24377A_0969 and EcE24377A_0971 and EcE24377A_0972

47. Hydrogenase (Demethylmenaquinone-8: 2 protons) (periplasm), EC 1.18.99.1
   2-Demethylmenaquinone 8 [cytosol] + 2 H+ [cytosol] + H2 [cytosol] -> 2 H+ [periplasm] + 2-Demethylmenaquinol 8 [cytosol]
   Genes: (EcE24377A_1087 and EcE24377A_1088 and EcE24377A_1089) or (EcE24377A_3463 and EcE24377A_3464 and EcE24377A_3465 and EcE24377A_3466)

48. Trimethylamine N-oxide reductase (demethylmenaquinol 8) (periplasm)
   H+ [periplasm] + 2-Demethylmenaquinol 8 [cytosol] + Trimethylamine N-oxide [periplasm] -> 2-Demethylmenaquinone 8 [cytosol] + H2O [periplasm] + trimethylamine [periplasm]
   Genes: EcE24377A_1113 and EcE24377A_1114

49. NADH dehydrogenase (demethylmenaquinone-8 & 3 protons) (periplasm), EC 1.6.5.3
   4 H+ [cytosol] + 2-Demethylmenaquinone 8 [cytosol] + Nicotinamide adenine dinucleotide - reduced [cytosol] -> 3 H+ [periplasm] + 2-Demethylmenaquinol 8 [cytosol] + Nicotinamide adenine dinucleotide [cytosol]
   Genes: EcE24377A_2569 and EcE24377A_2570 and EcE24377A_2571 and EcE24377A_2572 and EcE24377A_2573 and EcE24377A_2574 and EcE24377A_2575 and EcE24377A_2576 and EcE24377A_2577 and EcE24377A_2578 and EcE24377A_2579 and EcE24377A_2580 and EcE24377A_2581

50. NADH dehydrogenase (demethylmenaquinone-8 & 0 protons)
   2-Demethylmenaquinone 8 + H+ + Nicotinamide adenine dinucleotide - reduced -> 2-Demethylmenaquinol 8 + Nicotinamide adenine dinucleotide  (cytosol)
   Genes: EcE24377A_1231

51. NADPH Quinone Reductase (2-Demethylmenaquinone-8)
   2-Demethylmenaquinone 8 + H+ + Nicotinamide adenine dinucleotide phosphate - reduced -> 2-Demethylmenaquinol 8 + Nicotinamide adenine dinucleotide phosphate  (cytosol)
   Genes: EcE24377A_3492

Subsystem: Oxidative Phosphorylation